AGORA2 Streptococcus parauberis KRS 02083: Glycine, serine, alanine, and threonine metabolism
Organism: Streptococcus parauberis KRS 02083
13 reactions and 15 genes.

- L-aspartate + ATP -> 4-Phospho-L-aspartate + ADP in the cytosol. aspartate kinase, irreversible, encoded by 1207545.3.1859.peg.
- L-Aspartate 4-semialdehyde + Nicotinamide adenine dinucleotide phosphate + hydrogenphosphate <-> 4-Phospho-L-aspartate + proton + Nicotinamide adenine dinucleotide phosphate - reduced in the cytosol. aspartate-semialdehyde dehydrogenase (EC 1.2.1.11), encoded by 1207545.3.1257_2.peg.
- Choline + Nicotinamide adenine dinucleotide -> betaine aldehyde + proton + Nicotinamide adenine dinucleotide - reduced in the cytosol. choline dehydrogenase (EC 1.1.1.-, 1.1.1.1), encoded by SPJ1_RS05295 or SPJ1_RS09545 or SPJ1_RS10580.
- S-Aminomethyldihydrolipoylprotein + 5,6,7,8-Tetrahydrofolate -> Dihydrolipolprotein + 5,10-Methylenetetrahydrofolate + Ammonium in the cytosol. glycine cleavage complex (EC 2.1.2.10), encoded by WP_003108977.1 or SPJ1_RS10650.
- Dihydrolipolprotein + Nicotinamide adenine dinucleotide -> proton + Lipoylprotein + Nicotinamide adenine dinucleotide - reduced in the cytosol. glycine-cleavage complex (EC 1.8.1.4), encoded by WP_003108433.1.
- L-serine + 5,6,7,8-Tetrahydrofolate <-> Glycine + Water + 5,10-Methylenetetrahydrofolate in the cytosol. Glycine Hydroxymethyltransferase, Reversible (EC 2.1.2.1), encoded by 1207545.3.607.peg.
- L-homoserine + Nicotinamide adenine dinucleotide <-> L-Aspartate 4-semialdehyde + proton + Nicotinamide adenine dinucleotide - reduced in the cytosol. homoserine dehydrogenase (NADH) (EC 1.1.1.3), encoded by 1207545.3.672.peg.
- L-homoserine + Nicotinamide adenine dinucleotide phosphate <-> L-Aspartate 4-semialdehyde + proton + Nicotinamide adenine dinucleotide phosphate - reduced in the cytosol. homoserine dehydrogenase (NADPH) (EC 1.1.1.3), encoded by 1207545.3.672.peg.
- ATP + L-homoserine -> ADP + proton + O-phosphonato-L-homoserine(2-) in the cytosol. homoserine kinase (EC 2.7.1.39), encoded by 1207545.3.671_6.peg.
- Water + O-phosphonato-L-homoserine(2-) -> hydrogenphosphate + L-threonine in the cytosol. Threonine Synthase (EC 4.2.3.1), encoded by 1207545.3.2151.peg.
- 3-Phospho-D-glycerate + Nicotinamide adenine dinucleotide <-> 3-phosphonatooxypyruvate(3-) + proton + Nicotinamide adenine dinucleotide - reduced in the cytosol. 3-Phospho-D-glycerateNAD+ 2-oxidoreductase (EC 1.1.1.95), encoded by 1207545.3.460.peg.
- 3-phosphonatooxypyruvate(3-) + L-glutamate -> 2-Oxoglutarate + O-Phospho-L-serine in the cytosol. Phosphoserine Transaminase (EC 2.6.1.52), encoded by 1207545.3.462_2.peg.
- Water + O-Phospho-L-serine -> hydrogenphosphate + L-serine in the cytosol. Phosphoserine Phosphatase (L-Serine) (EC 3.1.3.3), encoded by 1207545.3.192_4.peg.

Genes: 1207545.3.1257_2.peg, 1207545.3.1859.peg, SPJ1_RS05295, SPJ1_RS09545, SPJ1_RS10580, WP_003108977.1, SPJ1_RS10650, WP_003108433.1, 1207545.3.607.peg, 1207545.3.672.peg, 1207545.3.671_6.peg, 1207545.3.460.peg, 1207545.3.462_2.peg, 1207545.3.192_4.peg, 1207545.3.2151.peg